One subsystem of SGB_006 (petemeng/metagenomics-best-practices), a genome-scale metabolic model of an organism or community that the file does not name: 5 reactions and 1 gene.

1. N-Carbamoyl-beta-alanine amidohydrolase, EC 3.5.1.6
   H2O + 2 H+ + 3-Ureidopropanoate → CO2 + NH3 + beta-Alanine  (cytosol)
   Genes: SGB_006__k141_265_3

2. 3-Ureidoisobutyrate amidohydrolase, EC 3.5.1.6
   H2O + 2 H+ + 3-Ureidoisobutyrate → CO2 + NH3 + 3-Aminoisobutanoate  (cytosol)
   Genes: SGB_006__k141_265_3

3. alpha-fluoro-beta-ureidopropionic acid amidohydrolase, EC 3.5.1.6
   H2O + 2 H+ + 2-Fluoro-3-ureidopropionic acid → CO2 + NH3 + alpha-Fluoro-beta-alanine  (cytosol)
   Genes: SGB_006__k141_265_3

4. 3-Ureidoisobutyrate amidohydrolase, EC 3.5.1.6
   H2O + 2 H+ + 3-Ureidoisobutyrate → CO2 + NH3 + D-3-Amino-isobutanoate  (cytosol)
   Genes: SGB_006__k141_265_3

5. 3-Ureidoisobutyrate amidohydrolase, EC 3.5.1.6
   H2O + 2 H+ + 3-Ureidoisobutyrate → CO2 + NH3 + L-3-Amino-isobutyrate  (cytosol)
   Genes: SGB_006__k141_265_3

Subsystem: thymine degradation